574093.3 (emmamglass/Bacterial_Pathogens_GENRE_Database): Glycerophospholipid metabolism
Organism: Streptococcus pneumoniae AP200
13 reactions and 10 genes.
The model file names no subsystems; reactions are grouped by the subsystem or pathway that their identifiers have in BiGG, VMH, KEGG or MetaCyc, so a group may be only a fragment of its pathway.
Identifiers like pcu:PC_RS00030 are KEGG genes, often of other species, which seem to stand in for this genome's matching genes.

1. 2-Acyl-sn-glycero-3-phosphoethanolamine O-acyltransferase (rxn06803_c), EC 2.3.1.40
   L-1-Lysophosphatidylethanolamine + Acyl-[acyl-carrier protein] <-> Phosphatidylethanolamine + ACP  (cytosol)
   Genes: pcu:PC_RS00030

2. Phsophatidyl-L-serine carboxy-lyase (rxn06090_c), EC 4.1.1.65
   ps_BS + H+ <-> CO2 + Phosphatidylethanolamine  (cytosol)
   Genes: lbl:LBL_1850

3. CTP:phosphatidate cytidyltransferase (rxn06043_c), EC 2.7.7.41
   CTP + 1,2-diacyl-sn-glycerol 3-phosphate <-> CDP-diacylglycerol + PPi  (cytosol)
   Genes: snv:SPNINV200_02430

4. CDPdiacylglycerol:sn-glycerol-3-phosphate 3-phosphatidyltransferase (rxn06045_c), EC 2.7.8.5
   Glycerol-3-phosphate + CDP-diacylglycerol <-> CMP + H+ + Phosphatidylglycerophosphate  (cytosol)
   Genes: spn:SP_2222

5. Phosphatidylglycerophosphate phosphohydrolase (rxn06080_c), EC 3.1.3.27
   Phosphatidylglycerophosphate + H2O <-> Phosphate + Phosphatidylglycerol  (cytosol)
   Genes: spg:SpyM3_1587

6. cardiolipin synthase (rxn07267_c), EC 2.7.8.-
   2 Phosphatidylglycerol <-> Cardiolipin + Glycerol  (cytosol)
   Genes: spd:SPD_0185

7. Glycerophosphodiester phosphodiesterase (Glycerophosphoethanolamine) (rxn29959_c), EC 3.1.4.2, 3.1.4.46
   Glycerophosphoethanolamine + H2O -> Aminoethanol + H+ + Glycerol-3-phosphate  (cytosol)
   Genes: spw:SPCG_0968

8. CTP:sn-glycerol-3-phosphate cytidylyltransferase (rxn00621_c), EC 2.7.7.39
   Glycerol-3-phosphate + CTP <-> CDPglycerol + PPi  (cytosol)
   Genes: snp:SPAP_0388

9. Glycerol-3-Phosphate Oxidase (rxn35164_c), EC 1.1.3.21
   O2 + Glycerol-3-phosphate -> H2O2 + Glycerone-phosphate  (cytosol)
   Genes: snp:SPAP_2229

10. 1.1.1.8-RXN (rxn37873_c), EC 1.1.1.94
   NAD + Glycerol-3-phosphate <-> NADH + H+ + Glycerone-phosphate  (cytosol)
   Genes: snp:SPAP_2137

11. Glycerol-3-Phosphate Dehydrogenase (Nad(P)+)-(Nadp) (rxn31786_c), EC 1.1.1.94
   NADP + Glycerol-3-phosphate <-> NADPH + H+ + Glycerone-phosphate  (cytosol)
   Genes: snp:SPAP_2137

12. Sn-Glycero-3-Phosphocholine Glycerophosphohydrolase (rxn33398_c), EC 3.1.4.2, 3.1.4.46
   Glycerophosphocholine + H2O -> Choline + H+ + Glycerol-3-phosphate  (cytosol)
   Genes: spw:SPCG_0968

13. 2,3-bis-(O-phytanyl)-sn-glycerol 1-phosphate:acceptor oxidoreductase (rxn40163_c), EC 1.3.99.34
   A + (2S)-2,3-bis{[(3R,7R,11R)-3,7,11,15-tetramethylhexadecyl]oxy}propyl phosphate <-> 2,3-Bis-O-(geranylgeranyl)glycerol 1-phosphate + AH2  (cytosol)